Model Exported from COBRA Toolbox (ssbio/Treponema_pallidum_Nichols): Exchange and demand reactions
Organism: an organism or community that the file does not name
207 reactions.

Boundary reactions, extracellular space, leaves the system: Pyruvate; L-methionine R-oxide; Hg2+; Thymidine; Cl-; L-Valine; Carnitine; L-Glutamine; Sulfate; CoA; Acetate; Uridine; Methanol; D-Methionine; D-Mannose; L-Methionine S-oxide; BIOT; Zn2+; Peptidoglycan polymer (n-1 subunits); Folate; Dextrin; Cbl; L-Leucine; K+; Pb; 5-Aminolevulinate; L-Methionine; Glycine; L-Tryptophan; O2; Na+; L-Serine; Enterobactin; Phosphonate; L-Threonine; fe3; Nitrite; GTP; D-Fructose; Galactose; CO2; L-Alanine; L-Arginine; Cytidine; 4-Hydroxybenzoate; L-Tyrosine; H2O; Pyridoxal; Mg; Myristic acid; L-Lactate; D-Lactate; Salicin; Heme; dTMP; S-Adenosyl-L-methionine; Dephospho-CoA; Succinate; Chorismate; Spermidine; Co2+; TRHL; Glycerol-3-phosphate; chromate; Cd2+; Putrescine; Fumarate; L-Phenylalanine; D-Mannitol; GLUM; Riboflavin; S-Ribosylhomocysteine; Sorbitol; Dulcose; L-Glutamate; Choline; N-Acetyl-D-glucosamine; meso-2,6-Diaminopimelate; Sucrose; L-Aspartate; ddca; Maltose; D-Alanine; Mn2+; L-Cysteine; Phosphate; Fe-enterochlin; Ca2+; Ursin; 1,2-Diacyl-sn-glycerol dioctadecanoyl; L-Histidine; L-Lysine; Thiamin; AMP; L-Proline; BET; H+; L-Isoleucine; Cu2+; L-Asparagine; PAN; D-Glucose; Niacin.
Boundary reactions, cytosol, leaves the system: Biomass.
Boundary reactions, extracellular space, enters the system: Pyruvate; L-methionine R-oxide; Hg2+; Thymidine; Cl-; L-Valine; Carnitine; L-Glutamine; Sulfate; CoA; Acetate; Uridine; Methanol; D-Methionine; D-Mannose; L-Methionine S-oxide; BIOT; Zn2+; Peptidoglycan polymer (n-1 subunits); Folate; Dextrin; Cbl; L-Leucine; K+; Pb; 5-Aminolevulinate; L-Methionine; Glycine; L-Tryptophan; O2; Na+; L-Serine; Enterobactin; Phosphonate; L-Threonine; fe3; Nitrite; GTP; D-Fructose; Galactose; CO2; L-Alanine; L-Arginine; Cytidine; 4-Hydroxybenzoate; L-Tyrosine; H2O; Pyridoxal; Mg; Myristic acid; L-Lactate; D-Lactate; Salicin; Heme; dTMP; S-Adenosyl-L-methionine; Dephospho-CoA; Succinate; Chorismate; Spermidine; Co2+; TRHL; Glycerol-3-phosphate; chromate; Cd2+; Putrescine; Fumarate; L-Phenylalanine; D-Mannitol; GLUM; Riboflavin; S-Ribosylhomocysteine; Sorbitol; Dulcose; L-Glutamate; Choline; N-Acetyl-D-glucosamine; meso-2,6-Diaminopimelate; Sucrose; L-Aspartate; ddca; Maltose; D-Alanine; Mn2+; L-Cysteine; Phosphate; Fe-enterochlin; Ca2+; Ursin; 1,2-Diacyl-sn-glycerol dioctadecanoyl; L-Histidine; L-Lysine; Thiamin; AMP; L-Proline; BET; H+; L-Isoleucine; Cu2+; L-Asparagine; PAN; D-Glucose; Niacin.